AGORA2 Staphylococcus aureus RF122: Methionine and cysteine metabolism
Organism: Staphylococcus aureus RF122
19 reactions and 21 genes.

- 5 Methyltetrahydropteroyltri L glutamate + S-Adenosyl-L-homocysteine + H+ <=> S-Adenosyl-L-methionine + Tetrahydropteroyltri L glutamate in the cytosol. Methyltransferase (EC 2.1.1.-), encoded by SAB_RS01640. MetaNetX MNXR29256.
- S-Adenosyl-L-homocysteine + H2O <=> Adenine + S-Ribosyl-L-homocysteine in the cytosol. S-adenosylhomocysteine nucleosidase reversible (EC 3.2.2.9), encoded by SAB_RS07840 and SAB_RS07840. MetaNetX MNXR579.
- S-Ribosyl-L-homocysteine => 4,5-dihydroxy-2,3-pentanedione + L-homocysteine in the cytosol. S-ribosylhomocysteine cleavage enzyme (EC 4.4.1.21), encoded by SAB_RS10930. MetaNetX MNXR4623.
- L-homocysteine + L-serine => L-cystathionine + H2O in the cytosol. Cystathionine Beta-Synthase (EC 4.2.1.22), encoded by 273036.3.43_5.peg or 273036.3.58_8.peg. Rhea 10115; KEGG R01290; MetaNetX MNXR97019.
- L-cystathionine + H2O => 2-Oxobutanoate + L-cysteine + Ammonium in the cytosol. Cystathionine G-Lyase (EC 4.4.1.1), encoded by SAB_RS02170. Rhea 14008; KEGG R01001; MetaNetX MNXR97012.
- H2O + O-Succinyl-L-homoserine <=> 2-Oxobutanoate + H+ + Ammonium + Succinate in the cytosol. O-succinylhomoserine lyase (elimination), reversible (EC 4.2.99.9), encoded by SAB_RS01655. MetaNetX MNXR84197.
- L-cysteine + O-Succinyl-L-homoserine <=> L-cystathionine + H+ + Succinate in the cytosol. O-succinylhomoserine lyase reversible (EC 4.2.99.9), encoded by SAB_RS01655. MetaNetX MNXR15065.
- L-cystathionine + H2O => L-homocysteine + Ammonium + Pyruvate in the cytosol. cystathionine b-lyase (EC 4.4.1.8), encoded by 273036.3.322_18.peg. MetaNetX MNXR93712.
- 5-Methyltetrahydrofolate + L-homocysteine => H+ + L-methionine + 5,6,7,8-Tetrahydrofolate in the cytosol. Methionine Synthase (EC 2.1.1.13), no gene assigned. Rhea 11175; KEGG R00946; MetaNetX MNXR101481.
- ATP + H2O + L-methionine => S-Adenosyl-L-methionine + phosphate + Diphosphate in the cytosol. Methionine Adenosyltransferase (EC 2.5.1.6), encoded by SAB_RS08795. Rhea 21083; KEGG R00177; MetaNetX MNXR101407.
- L-Methionine Sulfoxide + Reduced thioredoxin <=> H2O + L-methionine + Oxidized thioredoxin in the cytosol. L-methionine-S-oxide reductase, reversible (EC 1.8.4.13, 1.8.4.14), encoded by SAB_RS13700 or SAB_RS06890. MetaNetX MNXR83306.
- O-Acetyl-L-serine + Reduced thioredoxin + thiosulfate(2-) <=> Acetate + L-cysteine + H+ + Sulfite + Oxidized thioredoxin in the cytosol. cysteine synthase (Thiosulfate) (EC 2.5.1.47), encoded by SAB_RS02480 or SAB_RS00310. MetaNetX MNXR82091.
- L-cysteine + H2O => Hydrogen sulfide + Ammonium + Pyruvate in the cytosol. Cysteine Desulfhydrase (EC 4.4.1.1), encoded by SAB_RS02170 or SAB_RS01650. MetaNetX MNXR82085.
- O-Acetyl-L-serine + Hydrogen sulfide => Acetate + L-cysteine + H+ in the cytosol. cysteine synthase (EC 2.5.1.47), encoded by 273036.3.43_5.peg or 273036.3.58_8.peg. MetaNetX MNXR30965.
- O-Acetyl-L-homoserine + L-cysteine => Acetate + L-cystathionine + H+ in the cytosol. O-Acetyl-L-homoserine succinate-lyase (adding cysteine) (EC 2.5.1.48), encoded by 273036.3.323.peg. MetaNetX MNXR79604.
- 5 Methyltetrahydropteroyltri L glutamate + L-homocysteine => L-methionine + Tetrahydropteroyltri L glutamate in the cytosol. 5 methyltetrahydropteroyltriglutamate homocysteine S methyltransferase (EC 2.1.1.14), encoded by 273036.3.320_18.peg. MetaNetX MNXR7613.
- Acetyl-CoA + L-homoserine <=> O-Acetyl-L-homoserine + CoA in the cytosol. homoserine O-trans-acetylase (EC 2.3.1.31), encoded by 273036.3.142.peg. MetaNetX MNXR3046.
- Acetyl-CoA + L-serine => O-Acetyl-L-serine + CoA in the cytosol. Serine acetyltransferase (EC 2.3.1.30), encoded by 273036.3.129_1.peg or 273036.3.685_3.peg. MetaNetX MNXR4808.
- L-serine => Ammonium + Pyruvate in the cytosol. L-Serine Ammonia-Lyase Ec:4.3.1.17, encoded by SAB_RS12985 and SAB_RS12990. MetaNetX MNXR84190.

Genes: SAB_RS01640, SAB_RS07840, SAB_RS02170, SAB_RS01650, 273036.3.43_5.peg, 273036.3.58_8.peg, SAB_RS02480, SAB_RS00310, 273036.3.322_18.peg, 273036.3.142.peg, SAB_RS08795, 273036.3.323.peg, SAB_RS13700, SAB_RS06890, 273036.3.320_18.peg, SAB_RS10930, 273036.3.129_1.peg, 273036.3.685_3.peg, SAB_RS01655, SAB_RS12985, SAB_RS12990